One subsystem of 1580.66 (emmamglass/ProbioticsAndWomensHealth), a genome-scale metabolic model of Levilactobacillus brevis: 3 reactions and 5 genes.
The model file names no subsystems; reactions are grouped by the subsystem or pathway that their identifiers have in BiGG, VMH, KEGG or MetaCyc, so a group may be only a fragment of its pathway.
Identifiers like lbr:LVIS_1847 are KEGG genes, often of other species, which seem to stand in for this genome's matching genes.

- L-Aspartate + H+ -> beta-Alanine + CO2 in the cytosol. L-Aspartate 1-Carboxy-Lyase (Beta-Alanine-Forming) (EC 4.1.1.11, 4.1.1.15), encoded by lbr:LVIS_1847 or dalk:DSCA_19510 or lbr:LVIS_0079.
- 3-Aminopropanal + H2O + NAD <-> NADH + 2 H+ + beta-Alanine in the cytosol. 3-aminopropanal:NAD+ oxidoreductase (EC 1.2.1.-, 1.2.1.19, 1.2.1.3), encoded by bxe:Bxe_A0172.
- 3-Hydroxypropanoyl-CoA <-> Acrylyl-CoA + H2O in the cytosol. 3-Hydroxypropionyl-CoA hydro-lyase (EC 4.2.1.116, 4.2.1.17), encoded by dex:HWD60_13890.

Genes: lbr:LVIS_1847, dalk:DSCA_19510, lbr:LVIS_0079, dex:HWD60_13890, bxe:Bxe_A0172

Subsystem: beta-Alanine metabolism